Arginine and proline metabolism in an organism or community that the file does not name
Subsystem of iSSON_1240 (pascalaldo/bigg_models_data), a genome-scale metabolic model of an organism or community that the file does not name. It holds 39 reactions and 39 genes.
The model file names no subsystems; reactions are grouped by the subsystem or pathway that their identifiers have in BiGG, VMH, KEGG or MetaCyc, so a group may be only a fragment of its pathway.

reaction | equation | compartment | EC | gene rule | PMID
acetylornithine deacetylase | N2-Acetyl-L-ornithine + H2O -> Acetate + Ornithine | cytosol | 3.5.1.14, 3.5.1.16 | SSON_4130 | -
ornithine carbamoyltransferase | Carbamoyl phosphate + Ornithine <-> L-Citrulline + H+ + Phosphate | cytosol | 2.1.3.3 | SSON_4436 | -
argininosuccinate synthase | L-Aspartate + ATP + L-Citrulline -> AMP + N(omega)-(L-Arginino)succinate + H+ + Diphosphate | cytosol | 6.3.4.5 | SSON_3320 | -
argininosuccinate lyase | N(omega)-(L-Arginino)succinate <-> L-Arginine + Fumarate | cytosol | 4.3.2.1 | SSON_4133 | -
arginine decarboxylase | L-Arginine + H+ -> Agmatine + CO2 | cytosol | 4.1.1.19 | SSON_4292 | -
agmatinase | Agmatine + H2O -> Putrescine + Urea | cytosol | 3.5.3.11 | SSON_3091 | -
Putrescine Transaminase | 2-Oxoglutarate + Putrescine -> 4-Aminobutanal + L-Glutamate | cytosol | 2.6.1.29, 2.6.1.82 | SSON_3211 | -
Aminobutyraldehyde dehydrogenase | 4-Aminobutanal + H2O + Nicotinamide adenine dinucleotide -> 4-Aminobutanoate + 2 H+ + Nicotinamide adenine dinucleotide - reduced | cytosol | 1.2.1.-, 1.2.1.19, 1.2.1.3 | SSON_1693 | -
4-aminobutyrate transaminase | 4-Aminobutanoate + 2-Oxoglutarate -> L-Glutamate + Succinic semialdehyde | cytosol | 2.6.1.19 | SSON_2806 or puuE | -
N-acetylglutamate synthase | Acetyl-CoA + L-Glutamate -> N-Acetyl-L-glutamate + Coenzyme A + H+ | cytosol | 2.3.1.1 | SSON_2975 | -
acetylglutamate kinase | N-Acetyl-L-glutamate + ATP -> N-Acetyl-L-glutamyl 5-phosphate + ADP | cytosol | 2.7.2.8 | SSON_4132 | -
N-acetyl-g-glutamyl-phosphate reductase | N-Acetyl-L-glutamate 5-semialdehyde + Nicotinamide adenine dinucleotide phosphate + Phosphate <-> N-Acetyl-L-glutamyl 5-phosphate + H+ + Nicotinamide adenine dinucleotide phosphate - reduced | cytosol | 1.2.1.38 | SSON_4131 | -
acetylornithine transaminase | N2-Acetyl-L-ornithine + 2-Oxoglutarate <-> N-Acetyl-L-glutamate 5-semialdehyde + L-Glutamate | cytosol | 2.6.1.11 | SSON_1409 or SSON_3490 | -
N-acetylornithine deacetylase | N-Acetyl-L-glutamate 5-semialdehyde + H2O -> Acetate + L-Glutamate 5-semialdehyde | cytosol | - | SSON_4130 | -
L-glutamate 5-semialdehyde dehydratase (spontaneous) | L-Glutamate 5-semialdehyde -> 1-Pyrroline-5-carboxylate + H2O + H+ | cytosol | - | none (spontaneous) | -
1-pyrroline-5-carboxylate dehydrogenase | 1-Pyrroline-5-carboxylate + 2 H2O + Nicotinamide adenine dinucleotide -> L-Glutamate + H+ + Nicotinamide adenine dinucleotide - reduced | cytosol | 1.2.1.88, 1.5.1.12 | SSON_1034 | -
glutamate 5-kinase | ATP + L-Glutamate -> ADP + L-Glutamate 5-phosphate | cytosol | 2.7.2.11 | SSON_0284 | -
glutamate-5-semialdehyde dehydrogenase | L-Glutamate 5-phosphate + H+ + Nicotinamide adenine dinucleotide phosphate - reduced -> L-Glutamate 5-semialdehyde + Nicotinamide adenine dinucleotide phosphate + Phosphate | cytosol | 1.2.1.41 | SSON_0285 | -
2 keto 4 methylthiobutyrate transamination | 2-keto-4-methylthiobutyrate + L-Glutamate -> 2-Oxoglutarate + L-Methionine | cytosol | 2.6.1.5, 2.6.1.57 | SSON_4234 | -
Succinylornithine transaminase | 2-Oxoglutarate + N2-Succinyl-L-ornithine -> L-Glutamate + N2-Succinyl-L-glutamate 5-semialdehyde | cytosol | 2.6.1.81 | SSON_1409 | -
Succinylglutamic semialdehyde dehydrogenase | H2O + Nicotinamide adenine dinucleotide + N2-Succinyl-L-glutamate 5-semialdehyde -> 2 H+ + Nicotinamide adenine dinucleotide - reduced + N2-Succinyl-L-glutamate | cytosol | 1.2.1.71 | astD | -
Succinylglutamate desuccinylase | H2O + N2-Succinyl-L-glutamate -> L-Glutamate + Succinate | cytosol | 3.5.1.96 | SSON_1413 | -
pyrroline-5-carboxylate reductase | 1-Pyrroline-5-carboxylate + 2 H+ + Nicotinamide adenine dinucleotide phosphate - reduced -> Nicotinamide adenine dinucleotide phosphate + L-Proline | cytosol | 1.5.1.2 | SSON_0362 | -
Proline dehydrogenase | Flavin adenine dinucleotide oxidized + L-Proline -> 1-Pyrroline-5-carboxylate + Flavin adenine dinucleotide reduced + H+ | cytosol | 1.5.-.-, 1.5.99.8 | SSON_1034 | -
gamma-hydroxybutyrate dehydrogenase (NADH) | H+ + Nicotinamide adenine dinucleotide - reduced + Succinic semialdehyde <-> gamma-hydroxybutyrate + Nicotinamide adenine dinucleotide | cytosol | 1.1.1.61 | SSON_4048 | -
succinate-semialdehyde dehydrogenase (NAD) | H2O + Nicotinamide adenine dinucleotide + Succinic semialdehyde -> 2 H+ + Nicotinamide adenine dinucleotide - reduced + Succinate | cytosol | 1.2.1.16, 1.2.1.24 | SSON_1603 | -
succinate-semialdehyde dehydrogenase (NADP) | H2O + Nicotinamide adenine dinucleotide phosphate + Succinic semialdehyde -> 2 H+ + Nicotinamide adenine dinucleotide phosphate - reduced + Succinate | cytosol | 1.2.1.16, 1.2.1.79 | SSON_2805 or SSON_1603 | -
spermidine synthase | S-Adenosylmethioninamine + Putrescine -> 5-Methylthioadenosine + H+ + Spermidine | cytosol | 2.5.1.16 | SSON_0129 | -
methylthioadenosine nucleosidase | 5-Methylthioadenosine + H2O -> 5-Methylthio-D-ribose + Adenine | cytosol | 3.2.2.16, 3.2.2.9 | SSON_0171 | -
Glutathionylspermidine synthetase | ATP + Reduced glutathione + Spermidine -> ADP + Glutathionylspermidine + H+ + Phosphate | cytosol | 6.3.1.8, 6.3.1.9 | SSON_3133 | -
Glutathionylspermidine amidase | Glutathionylspermidine + H2O -> Reduced glutathione + Spermidine | cytosol | 3.5.1.-, 3.5.1.78 | SSON_3133 | -
Arginine succinyltransferase | L-Arginine + Succinyl-CoA -> Coenzyme A + H+ + N2-Succinyl-L-arginine | cytosol | 2.3.1.109 | SSON_1410 | -
Succinylarginine dihydrolase | 2 H2O + 2 H+ + N2-Succinyl-L-arginine -> CO2 + 2 Ammonium + N2-Succinyl-L-ornithine | cytosol | 3.5.3.23 | SSON_1412 | -
Ornithine Decarboxylase | H+ + Ornithine -> CO2 + Putrescine | cytosol | 4.1.1.17 | SSON_3230 | -
adenosylmethionine decarboxylase | S-Adenosyl-L-methionine + H+ -> S-Adenosylmethioninamine + CO2 | cytosol | 4.1.1.50 | SSON_0128 | -
aminopropylcadaverine synthase | 1,5-Diaminopentane + S-Adenosylmethioninamine -> 5-Methylthioadenosine + H+ + N-3-aminopropyl-1,5-diaminopentane | cytosol | 2.5.1, 2.5.1.16 | SSON_0129 | -
aminopeptidase (pro-gly) | H2O + L-Prolinylglycine -> Glycine + L-Proline | cytosol | - | SSON_4445 or SSON_0279 or SSON_2605 or SSON_0935 | -
arginine decarboxylase | L-Arginine + H+ -> Agmatine + CO2 | periplasm | 4.1.1.19 | SSON_3092 | -
carbamoyl-phosphate synthase (glutamine-hydrolysing) | 2 ATP + L-Glutamine + H2O + Bicarbonate -> 2 ADP + Carbamoyl phosphate + L-Glutamate + 2 H+ + Phosphate | cytosol | 6.3.5.5 | SSON_0037 and SSON_0038 | -

Genes: SSON_2806, puuE, SSON_1693, SSON_4132, SSON_2975, SSON_4130, SSON_1409, SSON_3490, SSON_0128, SSON_3091, SSON_4131, SSON_4445, SSON_0279, SSON_2605, SSON_0935, SSON_0129, SSON_4292, SSON_3092, SSON_4133, SSON_3320, SSON_1410, SSON_0037, SSON_0038, SSON_0285, SSON_4048, SSON_0284, SSON_3133, SSON_0171, SSON_4436, SSON_3230, SSON_1034, SSON_0362, SSON_3211, SSON_1412, SSON_1413, astD, SSON_1603, SSON_2805, SSON_4234